Porphyrin and chlorophyll metabolism in Acetobacter pasteurianus IFO 3283-32
Subsystem of Path2Models BMID000000141769, a genome-scale metabolic model of Acetobacter pasteurianus IFO 3283-32. It holds 44 reactions and 35 genes.
The model assigns no subsystems; reactions are grouped by the KEGG pathway of their KEGG reaction, so a group may be only a fragment of its pathway. Arrows are two-way because the pipeline did not curate directions.

1. succinyl-CoA:glycine C-succinyltransferase (decarboxylating) (MNXR628_i), EC 2.3.1.37
   H(+) + glycine + succinyl-CoA(5-) <-> CoA + CO(2) + 5-aminolevulinate  (intracellular)
   Genes: APA32_00410

2. 5-aminolevulinate hydro-lyase (adding 5-aminolevulinate and cyclizing; porphobilinogen-forming) (MNXR4380_i), EC 4.2.1.24
   H(+) + 2 H2O + porphobilinogen(1-) <-> 2 5-aminolevulinate  (intracellular)
   Genes: APA32_19380

3. coproporphyrinogen-III:S-adenosyl-L-methionine oxidoreductase(decarboxylating) (MNXR1273_i), EC 1.3.99.22
   2 CO(2) + 2 5'-deoxyadenosine + protoporphyrinogen(2-) + 2 L-methionine zwitterion <-> 2 S-adenosyl-L-methionine + coproporphyrinogen III(4-)  (intracellular)
   Genes: APA32_23250 or APA32_25630 or APA32_08060

4. S-adenosyl-L-methionine:uroporphyrin-III C-methyltransferase (MNXR32574_i), EC 2.1.1.107
   H(+) + 2 S-adenosyl-L-homocysteine + dihydrosirohydrochlorin <-> 2 S-adenosyl-L-methionine + uroporphyrinogen III(8-)  (intracellular)
   Genes: APA32_21940

5. S-adenosyl-L-methionine:cobalt-factor-II C20-methyltransferase (MNXR59918_i), EC 2.1.1.151
   H(+) + S-adenosyl-L-homocysteine + cobalt-factor III <-> S-adenosyl-L-methionine + cobalt-sirohydrochlorin  (intracellular)
   Genes: APA32_14540

6. R05809 (MNXR30917_i), EC 2.1.1.131
   S-adenosyl-L-homocysteine + cobalt-precorrin 4 <-> S-adenosyl-L-methionine + cobalt-precorrin 3  (intracellular)
   Genes: APA32_14530

7. cobalt-precorrin-4 methyltransferase (MNXR30918_i), EC 2.1.1.133
   H(+) + S-adenosyl-L-homocysteine + cobalt-precorrin 5 <-> S-adenosyl-L-methionine + cobalt-precorrin 4  (intracellular)
   Genes: APA32_14490

8. S-adenosyl-L-methionine:precorrin-4 C20-methyltransferase (MNXR32098_i), EC 2.1.1.130
   H(+) + precorrin-3A(7-) + S-adenosyl-L-homocysteine <-> S-adenosyl-L-methionine + dihydrosirohydrochlorin  (intracellular)
   Genes: APA32_14540

9. S-adenosyl-L-methionine:precorrin-3B C17-methyltransferase (MNXR4114_i), EC 2.1.1.131
   2 H(+) + precorrin-4(8-) + S-adenosyl-L-homocysteine <-> precorrin-3B(7-) + S-adenosyl-L-methionine  (intracellular)
   Genes: APA32_14530

10. S-adenosyl-L-methionine:precorrin-4 C11 methyltransferase (MNXR4113_i), EC 2.1.1.133
   H(+) + precorrin-5(8-) + S-adenosyl-L-homocysteine <-> precorrin-4(8-) + S-adenosyl-L-methionine  (intracellular)
   Genes: APA32_14490

11. S-Adenosyl-L-methionine:1-precorrin-6Y C5,15-methyltransferase (C-12-decarboxylating) (MNXR32100_i), EC 2.1.1.132
   2 H(+) + CO(2) + precorrin-8X(7-) + 2 S-adenosyl-L-homocysteine <-> 2 S-adenosyl-L-methionine + precorrin-6B  (intracellular)
   Genes: APA32_14510

12. S-adenosyl-L-methionine:cobalt-precorrin-5B (C1)-methyltransferase (MNXR60511_i), EC 2.1.1.195
   2 H(+) + S-adenosyl-L-homocysteine + cobalt-precorrin-6A <-> S-adenosyl-L-methionine + Cobalt-precorrin 5B  (intracellular)
   Genes: APA32_14480

13. cobalt-precorrin 5A acylhydrolase (MNXR60510_i), EC 3.7.1.12
   H(+) + acetaldehyde + Cobalt-precorrin 5B <-> 2 H(+) + H2O + cobalt-precorrin 5  (intracellular)
   Genes: APA32_14500

14. precorrin-6Y:NADP+ oxidoreductase (MNXR32809_i), EC 1.3.1.54
   H(+) + H(+) + precorrin-6A + NADPH <-> NADP(+) + precorrin-6B  (intracellular)
   Genes: APA32_14520

15. R05812 (MNXR55165_i), EC 1.3.1.54
   H(+) + cobalt-precorrin-6A + NADPH <-> NADP(+) + cobalt-dihydro-precorrin 6  (intracellular)
   Genes: APA32_14520

16. precorrin-3A,NADH:oxygen oxidoreductase (20-hydroxylating) (MNXR8364_i), EC 1.14.13.83
   H(+) + NADH(2-) + precorrin-3A(7-) + dioxygen <-> precorrin-3B(7-) + H2O + NAD(+)  (intracellular)
   Genes: APA32_14560

17. S-Adenosyl-L-methionine:uroporphyrin-III C-methyltransferase (MNXR32398_i), EC 1.3.1.76, 2.1.1.107
   H(+) + NADH(2-) + sirohydrochlorin <-> NAD(+) + dihydrosirohydrochlorin  (intracellular)
   Genes: APA32_21940

18. Uroporphyrinogen-III carboxy-lyase (MNXR5288_i), EC 4.1.1.37
   4 H(+) + uroporphyrinogen III(8-) <-> 4 CO(2) + coproporphyrinogen III(4-)  (intracellular)
   Genes: APA32_26790

19. Coproporphyrinogen:oxygen oxidoreductase(decarboxylating) (MNXR1272_i), EC 1.3.3.3
   2 H(+) + dioxygen + coproporphyrinogen III(4-) <-> 2 CO(2) + 2 H2O + protoporphyrinogen(2-)  (intracellular)
   Genes: APA32_08060 or APA32_23250 or APA32_25630

20. Uroporphyrinogen I carboxy-lyase (MNXR5289_i), EC 4.1.1.37
   4 H(+) + uroporphyrinogen I <-> 4 CO(2) + coproporphyrinogen I  (intracellular)
   Genes: APA32_26790

21. Hydroxymethylbilane hydro-lyase(cyclizing) (MNXR5287_i), EC 4.2.1.75
   H2O + uroporphyrinogen III(8-) <-> preuroporphyrinogen(8-)  (intracellular)
   Genes: APA32_07980

22. porphobilinogen:(4-[2-carboxyethyl]-3-[carboxymethyl]pyrrol-2-yl)methyltransferase (hydrolysing) (MNXR2980_i), EC 2.5.1.61, 4.2.1.24, 4.3.1.8
   H2O + 4 porphobilinogen(1-) <-> 4 NH4(+) + preuroporphyrinogen(8-)  (intracellular)
   Genes: APA32_07970

23. protoheme IX farnesyltransferase (MNXR55622_i), EC 2.5.1.-
   H2O + heme b + Farnesyl diphosphate <-> diphosphate(3-) + ferroheme o  (intracellular)
   Genes: APA32_16820

24. R07412 (MNXR2936_i)
   ferroheme o <-> heme a  (intracellular)
   Genes: APA32_00780

25. L-glutamate:tRNA(Glu) ligase (AMP-forming) (MNXR48752_i), EC 6.1.1.17, 6.1.1.24
   ATP + L-glutamate + tRNA(Glu) <-> diphosphate(3-) + AMP + L-glutamyl-tRNA(Glu)  (intracellular)
   Genes: APA32_07620 or APA32_19180

26. R05222 (MNXR356_i), EC 2.7.7.62
   H(+) + GTP + adenosylcobinamide phosphate(1-) <-> diphosphate(3-) + adenosylcobinamide-GDP  (intracellular)
   Genes: APA32_22420

27. R05223 (MNXR496_i), EC 2.7.8.26
   H(+) + GMP(3-) + adenosylcobalamin <-> adenosylcobinamide-GDP + alpha-ribazole  (intracellular)
   Genes: APA32_22440

28. R04594 (MNXR4671_i), EC 3.1.3.73
   alpha-ribazole + phosphate <-> alpha-ribazole 5'-phosphate(2-) + H2O  (intracellular)
   Genes: APA32_22500

29. Nicotinate-nucleotide:dimethylbenzimidazole phospho-D-ribosyltransferase (MNXR3837_i), EC 2.4.2.21
   H(+) + alpha-ribazole 5'-phosphate(2-) + nicotinate <-> 5,6-dimethylbenzimidazole + nicotinate beta-D-ribonucleotide  (intracellular)
   Genes: APA32_22430

30. protoheme ferro-lyase (protoporphyrin-forming) (MNXR55401_i), EC 4.99.1.1
   2 H(+) + heme b <-> Fe(2+) + Protoporphyrin  (intracellular)
   Genes: APA32_25420

31. S-Adenosyl-L-methionine:uroporphyrin-III C-methyltransferase (MNXR55914_i), EC 4.99.1.4
   H(+) + 2 H(+) + siroheme <-> Fe(2+) + sirohydrochlorin  (intracellular)
   Genes: APA32_21940

32. Precorrin 8X 11,12-methylmutase (MNXR32101_i), EC 5.4.1.2
   H(+) + precorrin-8X(7-) <-> hydrogenobyrinate  (intracellular)
   Genes: APA32_14550

33. R05224 (MNXR36169_i), EC 6.3.5.9
   2 H2O + 2 ATP + 2 L-glutamine zwitterion + hydrogenobyrinate <-> 2 H(+) + 2 ADP + 2 L-glutamate + 2 phosphate + hydrogenobyrinate a,c-diamide  (intracellular)
   Genes: APA32_22510

34. cobyrinate:L-glutamine amido-ligase (ADP-forming) (MNXR36227_i), EC 6.3.5.11
   2 H(+) + 2 ADP + 2 L-glutamate + 2 phosphate + cob(II)yrinic acid a,c diamide(4-) <-> cob(II)yrinate(6-) + 2 H2O + 2 ATP + 2 L-glutamine zwitterion  (intracellular)
   Genes: APA32_22510

35. R05814 (MNXR55166_i), EC 5.4.1.2
   cob(II)yrinate(6-) <-> cobalt-precorrin-8X  (intracellular)
   Genes: APA32_14550

36. R05225 (MNXR36170_i), EC 6.3.5.10
   4 H(+) + 4 ADP + adenosylcobyrate + 4 L-glutamate + 4 phosphate <-> adenosylcob(III)yrinate a,c-diamide + 4 H2O + 4 ATP + 4 L-glutamine zwitterion  (intracellular)
   Genes: APA32_22480

37. ATP:cob(I)yrinic acid-a,c-diamide Cobeta-adenosyltransferase (MNXR55175_i), EC 2.5.1.17
   H(+) + ATP + Cob(I)yrinate a,c diamide <-> adenosylcob(III)yrinate a,c-diamide + triphosphate(4-)  (intracellular)
   Genes: APA32_22490

38. ATP:cobinamide Cobeta-adenosyltransferase (MNXR1053_i), EC 2.5.1.17
   H(+) + cob(I)inamide + ATP <-> triphosphate(4-) + adenosylcobinamide  (intracellular)
   Genes: APA32_22490

39. R05221 (MNXR495_i), EC 2.7.1.156
   H(+) + ADP + adenosylcobinamide phosphate(1-) <-> ATP + adenosylcobinamide  (intracellular)
   Genes: APA32_22420

40. R06558 (MNXR60183_i), EC 2.7.1.156
   H(+) + GTP + adenosylcobinamide <-> H(+) + GDP(2-) + adenosylcobinamide phosphate(1-)  (intracellular)
   Genes: APA32_22420

41. adenosylcobyric acid:(R)-1-aminopropan-2-yl phosphate ligase (MNXR469_i), EC 6.3.1.10
   H(+) + ADP + adenosylcobinamide phosphate(1-) + phosphate <-> (R)-1-ammoniopropan-2-yl phosphate(1-) + ATP + adenosylcobyrate  (intracellular)
   Genes: APA32_22450 or APA32_22460

42. adenosylcobyric acid:(R)-1-aminopropan-2-ol ligase (ADP-forming) (MNXR468_i), EC 6.3.1.10
   H(+) + adenosylcobinamide + ADP + phosphate <-> (2R)-2-hydroxypropylammonium + ATP + adenosylcobyrate  (intracellular)
   Genes: APA32_22450 or APA32_22460

43. adenosylcobinamide amidohydrolase (MNXR494_i), EC 3.5.1.90
   H2O + adenosylcobinamide <-> (2R)-2-hydroxypropylammonium + adenosylcobyrate  (intracellular)
   Genes: APA32_22450 or APA32_22460

44. hydrogenobyrinic-acid-a,c-diamide:cobalt cobalt-ligase (ADP-forming) (MNXR55153_i), EC 6.6.1.2
   H2O + ATP + Co(2+) + hydrogenobyrinate a,c-diamide <-> 3 H(+) + ADP + phosphate + cob(II)yrinic acid a,c diamide(4-)  (intracellular)
   Genes: APA32_11100 or APA32_11110 or APA32_22520

Genes: APA32_00410, APA32_23250, APA32_25630, APA32_08060, APA32_16820, APA32_25420, APA32_26790, APA32_07980, APA32_21940, APA32_07970, APA32_19380, APA32_07620, APA32_19180, APA32_14540, APA32_14530, APA32_14490, APA32_14520, APA32_14560, APA32_14550, APA32_22510, APA32_11100, APA32_11110, APA32_22520, APA32_22490, APA32_22480, APA32_22420, APA32_22440, APA32_22500, APA32_22430, APA32_00780, APA32_22450, APA32_22460, APA32_14510, APA32_14500, APA32_14480